SRR9274918.asm1 (Gibbons-Lab/2021_microbiome_course_data): Fructose and mannose metabolism
Organism: an organism or community that the file does not name
6 reactions and 5 genes.
The model file names no subsystems; reactions are grouped by the subsystem or pathway that their identifiers have in BiGG, VMH, KEGG or MetaCyc, so a group may be only a fragment of its pathway.

1. A6PAG
   ATP + D-Galactose → ADP + D-Galactose 6-phosphate + H+  (cytosol)
   Genes: k141_93_42

2. A6PAG2
   ATP + Beta D-Galactose → ADP + D-Galactose 6-phosphate + H+  (cytosol)
   Genes: k141_93_42

3. ABFPT2
   ATP + Beta-D-fructose → ADP + D-Fructose 6-phosphate + H+  (cytosol)

4. D Fructose 1 phosphate D glyceraldehyde 3 phosphate lyase (FBA2), EC 4.1.2.13
   D-Fructose 1-phosphate ⇌ Dihydroxyacetone phosphate + D-Glyceraldehyde  (cytosol)
   Genes: k141_113_2

5. Mannose 1 phosphate guanylyltransferase (MAN1PT), EC 2.7.7.13
   GTP + H+ + D-Mannose 1-phosphate → GDP-D-mannose + Diphosphate  (cytosol)
   Genes: k141_94_15

6. D sorbitol dehydrogenase  D fructose producing (SBTD_D2), EC 1.1.1.14, 1.1.1.15
   Nicotinamide adenine dinucleotide + D-Sorbitol → D-Fructose + H+ + Nicotinamide adenine dinucleotide - reduced  (cytosol)
   Genes: k141_86_28 or k141_86_32